Organism: Bos taurus
Category: Metabolite Pathway / Metabolic
Propagated by homology from SMP0015225

## Summary
Phosphatidylethanolamines (PE) are a class of phospholipids that incorporate a phosphoric acid headgroup into a diacylglycerol backbone. They are the second most abundant phospholipid in eukaryotic cell membranes, and contrary to phosphatidylcholine, it is concentrated with phosphatidylserine in the cell membrane's inner leaflet. In the visualization, all enzymes that are dark green in colour are membrane-localized. The first pathway synthesizes phosphatidylethanolamine from ethanolamine via the Kennedy pathway. First, the cytosol-localized enzyme choline/ethanolamine kinase catalyzes the conversion of choline into phosphocholine. Second, choline-phosphate cytidylyltransferase, localized to the endoplasmic reticulum membrane, catalyzes the conversion of phosphocholine to CDP-choline. Last, choline/ethanolaminephosphotransferase catalyzes phosphatidylcholine biosynthesis from CDP-choline. It requires either magnesium or manganese ions as cofactors. Phosphatidylethanolamine is also synthesized from phosphatidylserine at the mitochondrial inner membrane by phosphatidylserine decarboxylase. Phosphatidylserine, itself, is synthesized using a base-exchange reaction with phosphatidylcholine. This reaction is catalyzed by phosphatidylserine synthase which is located in the endoplasmic reticulum membrane.

## Reactions and transport
1. PC(18:0/22:5(7Z,10Z,13Z,16Z,19Z)) + L-Serine => Choline + PS(18:0/22:5(7Z,10Z,13Z,16Z,19Z)); enzyme: Phosphatidylserine synthase 1 (PTDSS1); EC 2.7.8.-
2. Transport: PS(18:0/22:5(7Z,10Z,13Z,16Z,19Z)) [Endoplasmic Reticulum Membrane] => PS(18:0/22:5(7Z,10Z,13Z,16Z,19Z)) [Mitochondrial Inner Membrane]
3. PS(18:0/22:5(7Z,10Z,13Z,16Z,19Z)) => PE(18:0/22:5(7Z,10Z,13Z,16Z,19Z)) + Carbon dioxide; enzyme: Phosphatidylserine decarboxylase proenzyme, mitochondrial (PISD)
4. Transport: PE(18:0/22:5(7Z,10Z,13Z,16Z,19Z)) [Endoplasmic Reticulum Membrane] => PE(18:0/22:5(7Z,10Z,13Z,16Z,19Z)) [Mitochondrial Inner Membrane]
5. Ethanolamine + Adenosine triphosphate => Adenosine diphosphate + Hydrogen Ion + O-Phosphoethanolamine; enzyme: Choline kinase alpha (CHKA); EC 2.7.1.82
6. Cytidine triphosphate + O-Phosphoethanolamine => CDP-Ethanolamine + Pyrophosphate; enzyme: Ethanolamine-phosphate cytidylyltransferase (PCYT2); EC 2.7.7.14
7. CDP-Ethanolamine + DG(18:0/22:5(7Z,10Z,13Z,16Z,19Z)/0:0) => Cytidine monophosphate + PE(18:0/22:5(7Z,10Z,13Z,16Z,19Z)); enzyme: Ethanolaminephosphotransferase 1 (SELENOI)

## Linked pathways
Phosphatidylcholine Biosynthesis via PC(18:0/22:5(7Z,10Z,13Z,16Z,19Z))

## Proteins
Phosphatidylserine decarboxylase proenzyme, mitochondrial (PISD, Q58DH2); Ethanolamine-phosphate cytidylyltransferase (PCYT2, Q5EA75); Choline kinase alpha (CHKA, F1MI39); Phosphatidylserine synthase 1 (PTDSS1, Q2KHY9); Ethanolaminephosphotransferase 1 (SELENOI, Q17QM4)

## Metabolites
Adenosine diphosphate; Adenosine triphosphate; CDP-Ethanolamine; Carbon dioxide; Choline; Cytidine monophosphate; Cytidine triphosphate; DG(18:0/22:5(7Z,10Z,13Z,16Z,19Z)/0:0); Ethanolamine; Hydrogen Ion; L-Serine; O-Phosphoethanolamine; PC(18:0/22:5(7Z,10Z,13Z,16Z,19Z)); PE(18:0/22:5(7Z,10Z,13Z,16Z,19Z)); PS(18:0/22:5(7Z,10Z,13Z,16Z,19Z)); Pyrophosphate

## References
PMID 19393038, PMID 16305752, PMID 6859873

Pathway: Phosphatidylethanolamine Biosynthesis PE(18:0/22:5(7Z,10Z,13Z,16Z,19Z)) (SMP0082388, PW083406)